Glycine and Serine Metabolism in an organism or community that the file does not name
Subsystem of P1_B7 (Mvgnu/glyclact), a genome-scale metabolic model of an organism or community that the file does not name. It holds 16 reactions and 21 genes.
The model file names no subsystems; reactions are grouped by the subsystem or pathway that their identifiers have in BiGG, VMH, KEGG or MetaCyc, so a group may be only a fragment of its pathway.

1. 4-hydroxy-L-threonine aldolase (4HTHRA)
   4-Hydroxy-L-threonine <=> Glycolaldehyde + Glycine  (cytosol)
   Genes: OAECIDCC_01077

2. Glycine hydroxymethyltransferase, reversible (GHMT2r), EC 2.1.2.1
   L-Serine + 5,6,7,8-Tetrahydrofolate <=> Glycine + H2O + 5,10-Methylenetetrahydrofolate  (cytosol)
   Genes: OAECIDCC_02268
   Rhea 15481, 15482; KEGG R00945; MetaNetX MNXR100142

3. Glycine C-acetyltransferase (GLYAT), EC 2.3.1.29, 2.3.1.37
   Acetyl-CoA + Glycine <=> L-2-Amino-3-oxobutanoate + CoA  (cytosol)
   Genes: OAECIDCC_00671
   Rhea 20736, 20737; KEGG R00371; MetaNetX MNXR100313

4. (S)-alpha-hydroxyglutarate dehydrogenase (AHGDx), EC 1.1.1.272, 1.1.1.399
   (S)-2-Hydroxyglutarate + NAD+ <=> 2-Oxoglutarate + H+ + NADH  (cytosol)
   Genes: OAECIDCC_02486
   MetaNetX MNXR95630

5. D-serine dehydrogenase (DSERDHr)
   NADP+ + D-Serine <=> 2-Aminomalonate semialdehyde + H+ + NADPH  (cytosol)
   Genes: OAECIDCC_03093
   Rhea 30107, 30108; MetaNetX MNXR97797

6. L-serine dehydrogenase (LSERDHr), EC 1.1.1.276
   NADP+ + L-Serine <=> 2-Aminomalonate semialdehyde + H+ + NADPH  (cytosol)
   Genes: OAECIDCC_03093
   Rhea 21596, 21597; KEGG R06126; MetaNetX MNXR101242

7. Glycerate kinase (GLYCK2), EC 2.7.1.165, 2.7.1.31
   ATP + (R)-Glycerate => D-Glycerate 2-phosphate + ADP + H+  (cytosol)
   Genes: OAECIDCC_04442
   Rhea 27377, 27378; KEGG R08572; MetaNetX MNXR100329

8. Phosphoglycerate dehydrogenase (PGCD), EC 1.1.1.95
   3-Phospho-D-glycerate + NAD+ => 3-Phosphohydroxypyruvate + H+ + NADH  (cytosol)
   Genes: OAECIDCC_00537 or OAECIDCC_02486
   Rhea 12641, 12642; KEGG R01513; MetaNetX MNXR102527

9. Phosphoserine transaminase (PSERT), EC 2.6.1.52
   3-Phosphohydroxypyruvate + L-Glutamate => 2-Oxoglutarate + O-Phospho-L-serine  (cytosol)
   Genes: OAECIDCC_04713
   Rhea 14329, 14330; KEGG R04173; MetaNetX MNXR103225

10. Phosphoserine phosphatase (L-serine) (PSP_L), EC 3.1.3.3
   H2O + O-Phospho-L-serine => Phosphate + L-Serine  (cytosol)
   Genes: OAECIDCC_01619
   Rhea 21208, 21209; KEGG R00582; MetaNetX MNXR103260

11. L-serine deaminase (SERD_L), EC 4.3.1.15, 4.3.1.17, 4.3.1.19
   L-Serine => Ammonium + Pyruvate  (cytosol)
   Genes: OAECIDCC_00276 or OAECIDCC_02557 or OAECIDCC_02562 or OAECIDCC_02738 or OAECIDCC_03190
   Rhea 19169, 19170; KEGG R00220, R00223; MetaNetX MNXR104339

12. Phospho-L-serine phosphatase (periplasmic) (PSP_Lpp), EC 3.1.3.3
   H2O + O-Phospho-L-serine => Phosphate + L-Serine  (periplasm)
   Genes: OAECIDCC_02132 or OAECIDCC_03379
   Rhea 21208, 21209; KEGG R00582; MetaNetX MNXR103260

13. Sarcosine oxidase (SARCOX), EC 1.5.3.1
   H2O + O2 + Sarcosine => Formaldehyde + Glycine + Hydrogen peroxide  (cytosol)
   Genes: OAECIDCC_03011
   Rhea 13313, 13314; KEGG R00610; MetaNetX MNXR104272

14. D-serine deaminase (SERD_D), EC 4.3.1.18
   D-Serine => Ammonium + Pyruvate  (cytosol)
   Genes: OAECIDCC_00775
   Rhea 13977, 13978; KEGG R00221; MetaNetX MNXR104338

15. S-2-hydroxyglutarate oxidase (SHGO)
   (S)-2-Hydroxyglutarate + O2 => 2-Oxoglutarate + Hydrogen peroxide  (cytosol)
   Genes: OAECIDCC_03644

16. L-threonine dehydrogenase (THRD), EC 1.1.1.103
   NAD+ + L-Threonine => L-2-Amino-3-oxobutanoate + H+ + NADH  (cytosol)
   Genes: OAECIDCC_00644 or OAECIDCC_00670
   Rhea 13161, 13162; KEGG R01465; MetaNetX MNXR103402

Genes: OAECIDCC_01077, OAECIDCC_02486, OAECIDCC_03093, OAECIDCC_02268, OAECIDCC_00671, OAECIDCC_04442, OAECIDCC_00537, OAECIDCC_04713, OAECIDCC_01619, OAECIDCC_02132, OAECIDCC_03379, OAECIDCC_03011, OAECIDCC_00775, OAECIDCC_00276, OAECIDCC_02557, OAECIDCC_02562, OAECIDCC_02738, OAECIDCC_03190, OAECIDCC_03644, OAECIDCC_00644, OAECIDCC_00670